UREA CYCLE in an organism or community that the file does not name
Subsystem of Skeletal Muscle ['T3(81360)'] (ACabbia/tissueModels-distance), a genome-scale metabolic model of an organism or community that the file does not name. It holds 8 reactions and 3 genes.
The model file names no subsystems; reactions are grouped by the subsystem or pathway that their identifiers have in BiGG, VMH, KEGG or MetaCyc, so a group may be only a fragment of its pathway.

1. L-Glutamate 5-semialdehyde:NAD+ oxidoreductase Arginine and proline metabolism EC:1.5.1.12 (r0074), EC 1.2.1.88
   L-glutamic 5-semialdehyde + H2O + NAD(1-) <=> L-glutamate(1-) + 2 H+ + NADH(2-)  (mitochondrion)
   Genes: HGNC:406

2. L-Glutamine:pyruvate aminotransferase Glutamate metabolism EC:2.6.1.15 (r0156)
   L-glutamine + pyruvate => 2-oxoglutaramate + L-alanine  (cytoplasm)

3. L-Glutamine:pyruvate aminotransferase Glutamate metabolism EC:2.6.1.15 (r0157)
   L-glutamine + pyruvate => 2-oxoglutaramate + L-alanine  (mitochondrion)

4. 2-Oxoglutaramate amidohydrolase Glutamate metabolism EC:3.5.1.3 (r0086), EC 3.5.1.111
   2-oxoglutaramate + H2O => 2-oxoglutarate(2-) + ammonium  (mitochondrion)
   Genes: HGNC:29878

5. RE0689 (RE0689C)
   H2O + dioxygen + spermidine(3+) => N-(3-aminopropyl)-4-aminobutanal + hydrogen peroxide + ammonium  (cytoplasm)
   Genes: HGNC:550

6. RE0690 (RE0690C)
   N-(3-aminopropyl)-4-aminobutanal + H2O + dioxygen => spermidine dialdehyde + hydrogen peroxide + ammonium  (cytoplasm)
   Genes: HGNC:550

7. RE0828 (RE0828C)
   H2O + dioxygen + spermidine(3+) => spermidine monoaldehyde 1 + hydrogen peroxide + ammonium  (cytoplasm)
   Genes: HGNC:550

8. RE3367 (RE3367C)
   spermidine monoaldehyde 1 + H2O + dioxygen => spermidine dialdehyde + hydrogen peroxide + ammonium  (cytoplasm)
   Genes: HGNC:550

Genes: HGNC:406, HGNC:29878, HGNC:550